Pathway: Pantothenate and CoA biosynthesis - Klebsiella oxytoca CAV1374
KEGG pathway koc00770
Organism: Klebsiella oxytoca CAV1374 (Prokaryotes > Bacteria > Enterobacteria > Klebsiella)
Genes are placed on KEGG's reference pathway by orthology. The organism may not use every step.
Class: Metabolism > Metabolism of cofactors and vitamins

Pantothenate biosynthesis, valine/L-aspartate => pantothenate (module M00119, complete in this genome):
(1) L-Valine <=> 3-Methyl-2-oxobutanoic acid. L-Valine + 2-Oxoglutarate <=> 3-Methyl-2-oxobutanoic acid + L-Glutamate (R01214, EC 2.6.1.42). Catalysed by branched-chain amino acid aminotransferase: AB185_06320.
(2) 3-Methyl-2-oxobutanoic acid => 2-Dehydropantoate. 5,10-Methylenetetrahydrofolate + 3-Methyl-2-oxobutanoic acid + H2O <=> Tetrahydrofolate + 2-Dehydropantoate (R01226, EC 2.1.2.11). Catalysed by 3-methyl-2-oxobutanoate hydroxymethyltransferase: panB (AB185_31225).
(3) 2-Dehydropantoate <=> (R)-Pantoate. (R)-Pantoate + NADP+ <=> 2-Dehydropantoate + NADPH + H+ (R02472, EC 1.1.1.169). Catalysed by 2-dehydropantoate 2-reductase: AB185_29645, AB185_21030.
(4) New starting compound: L-Aspartate => beta-Alanine. L-Aspartate <=> beta-Alanine + CO2 (R00489, EC 4.1.1.11). Catalysed by aspartate 1-decarboxylase: AB185_31235.
(5) (R)-Pantoate + beta-Alanine => Pantothenate. ATP + (R)-Pantoate + beta-Alanine <=> AMP + Diphosphate + Pantothenate (R02473, EC 6.3.2.1). Catalysed by pantoate--beta-alanine ligase: panC (AB185_31230).

Coenzyme A biosynthesis, pantothenate => CoA (module M00120, complete in this genome):
(1) Pantothenate => D-4'-Phosphopantothenate. ATP + Pantothenate <=> ADP + D-4'-Phosphopantothenate (R03018, EC 2.7.1.33). Catalysed by type I pantothenate kinase: AB185_05850.
(2) D-4'-Phosphopantothenate => (R)-4'-Phosphopantothenoyl-L-cysteine. CTP + D-4'-Phosphopantothenate + L-Cysteine <=> CMP + Diphosphate + (R)-4'-Phosphopantothenoyl-L-cysteine (R04231, EC 6.3.2.5). Catalysed by phosphopantothenoylcysteine decarboxylase / phosphopantothenate---cysteine ligase: AB185_07920.
(3) (R)-4'-Phosphopantothenoyl-L-cysteine => Pantetheine 4'-phosphate. (R)-4'-Phosphopantothenoyl-L-cysteine <=> Pantetheine 4'-phosphate + CO2 (R03269, EC 4.1.1.36). Catalysed by phosphopantothenoylcysteine decarboxylase / phosphopantothenate---cysteine ligase: AB185_07920.
(4) Pantetheine 4'-phosphate <=> Dephospho-CoA. ATP + Pantetheine 4'-phosphate <=> Diphosphate + Dephospho-CoA (R03035, EC 2.7.7.3). Catalysed by pantetheine-phosphate adenylyltransferase: coaD (AB185_07945).
(5) Dephospho-CoA => CoA. ATP + Dephospho-CoA <=> ADP + CoA (R00130, EC 2.7.1.24). Catalysed by dephospho-CoA kinase: coaE (AB185_31455).

Further reactions:
- Pantetheine 4'-phosphate <=> Dephospho-CoA. Dephospho-CoA + H2O <=> Pantetheine 4'-phosphate + AMP (R03036, EC 3.6.1.9). Catalysed by nucleoside triphosphate diphosphatase: mazG (AB185_12810).
- CoA + Apo-[acyl-carrier protein] => Acyl-carrier protein + Adenosine 3',5'-bisphosphate. CoA + Apo-[acyl-carrier protein] <=> Adenosine 3',5'-bisphosphate + Acyl-carrier protein (R01625, EC 2.7.8.7). Catalysed by holo-[acyl-carrier protein] synthase: acpS (AB185_14475).
- Acyl-carrier protein => Pantetheine 4'-phosphate + Apo-[acyl-carrier protein]. Acyl-carrier protein + H2O <=> Pantetheine 4'-phosphate + Apo-[acyl-carrier protein] (R01623, EC 3.1.4.14). Catalysed by acyl carrier protein phosphodiesterase: AB185_29760.
- Pyruvate => (S)-2-Acetolactate. (S)-2-Acetolactate + CO2 <=> 2 Pyruvate (R00226, EC 2.2.1.6). Catalysed by acetolactate synthase I/II/III large subunit: AB185_06330, AB185_11495, AB185_07465, AB185_31575, AB185_19445; acetolactate synthase I/III small subunit: AB185_07470, ilvH (AB185_31570); acetolactate synthase II small subunit: ilvM (AB185_06325).
- (S)-2-Acetolactate => (R)-2,3-Dihydroxy-3-methylbutanoate. (R)-2,3-Dihydroxy-3-methylbutanoate + NADP+ <=> (S)-2-Acetolactate + NADPH + H+ (R04439, EC 1.1.1.86). Catalysed by ketol-acid reductoisomerase: AB185_06300.
- (R)-2,3-Dihydroxy-3-methylbutanoate => 3-Methyl-2-oxobutanoic acid. (R)-2,3-Dihydroxy-3-methylbutanoate <=> 3-Methyl-2-oxobutanoic acid + H2O (R04441, EC 4.2.1.9). Catalysed by dihydroxy-acid dehydratase: AB185_06315.
- 5,6-Dihydrouracil => 3-Ureidopropionate. 5,6-Dihydrouracil + H2O <=> 3-Ureidopropionate (R02269, EC 3.5.2.2). Catalysed by dihydropyrimidinase: AB185_18585.
- 3-Ureidopropionate => beta-Alanine. 3-Ureidopropionate + H2O <=> beta-Alanine + CO2 + Ammonia (R00905, EC 3.5.1.6). Catalysed by beta-ureidopropionase / N-carbamoyl-L-amino-acid hydrolase: AB185_28425.
- Pantetheine => Pantetheine 4'-phosphate. ATP + Pantetheine <=> ADP + Pantetheine 4'-phosphate (R02971, EC 2.7.1.33). Catalysed by type I pantothenate kinase: AB185_05850.
- N-((R)-Pantothenoyl)-L-cysteine => (R)-4'-Phosphopantothenoyl-L-cysteine. ATP + N-((R)-Pantothenoyl)-L-cysteine <=> ADP + (R)-4'-Phosphopantothenoyl-L-cysteine (R04391, EC 2.7.1.33). Catalysed by type I pantothenate kinase: AB185_05850.

Modules complete in this genome:
- Valine/isoleucine biosynthesis, pyruvate => valine / 2-oxobutanoate => isoleucine (M00019)
- Pantothenate biosynthesis, valine/L-aspartate => pantothenate (M00119)
- Coenzyme A biosynthesis, pantothenate => CoA (M00120)
